Transport, extracellular in Enterococcus faecalis UAA905 (part 2 of 2)
Subsystem of AGORA2 Enterococcus faecalis UAA905, a genome-scale metabolic model of Enterococcus faecalis UAA905, version 2.01. It holds 173 reactions and 180 genes.

reaction | equation | compartment | EC | gene rule | PMID
Glycyl-L-phenylalanine transport via ABC system | ATP [cytosol] + Glycylphenylalanine [extracellular space] + Water [cytosol] → ADP [cytosol] + Glycylphenylalanine [cytosol] + proton [cytosol] + hydrogenphosphate [cytosol] | several | - | (SCO_RS06790 or SCO_RS16125) or (SCO_RS06780 or SCO_RS16115) or (SCO_RS16130 or SCO_RS06785) or (SCO_RS16110 or SCO_RS06360 or SCO_RS14685 or SCO_RS06765 or SCO_RS08300 or SCO_RS10385 or SCO_RS03845 or SCO_RS11715 or SCO_RS16030 or SCO_RS15875) | -
Glycyl-L-proline transport via ABC system | ATP [cytosol] + Glycylproline [extracellular space] + Water [cytosol] → ADP [cytosol] + Glycylproline [cytosol] + proton [cytosol] + hydrogenphosphate [cytosol] | several | - | (SCO_RS06790 or SCO_RS16125) or (SCO_RS16115 or SCO_RS06780) or (SCO_RS06785 or SCO_RS16130) or (SCO_RS15875 or SCO_RS11715 or SCO_RS16030 or SCO_RS03845 or SCO_RS08300 or SCO_RS10385 or SCO_RS14685 or SCO_RS06765 or SCO_RS06360 or SCO_RS16110) | -
Glycyl-L-tyrosine transport via ABC system | ATP [cytosol] + Glycyl-L-tyrosine [extracellular space] + Water [cytosol] → ADP [cytosol] + Glycyl-L-tyrosine [cytosol] + proton [cytosol] + hydrogenphosphate [cytosol] | several | - | (SCO_RS16125 or SCO_RS06790) or (SCO_RS16115 or SCO_RS06780) or (SCO_RS06785 or SCO_RS16130) or (SCO_RS08300 or SCO_RS10385 or SCO_RS03845 or SCO_RS16030 or SCO_RS11715 or SCO_RS15875 or SCO_RS16110 or SCO_RS06360 or SCO_RS06765 or SCO_RS14685) | -
Glycine Reversible Transport via Proton Symport | Glycine [extracellular space] + proton [extracellular space] ⇌ Glycine [cytosol] + proton [cytosol] | several | - | 1157374.3.1071_7.peg | -
guanine transport in via proton symport | Guanine [extracellular space] + proton [extracellular space] → Guanine [cytosol] + proton [cytosol] | several | - | - | -
H2O Transport via Diffusion | Water [extracellular space] ⇌ Water [cytosol] | several | - | - | -
Heme transport via ABC system | ATP [cytosol] + Water [cytosol] + Protoheme [extracellular space] → ADP [cytosol] + proton [cytosol] + Protoheme [cytosol] + hydrogenphosphate [cytosol] | several | 3.6.3.41 | - | -
Mercury (Hg+2) ABC transporter | ATP [cytosol] + Water [cytosol] + Hg2+ [cytosol] → ADP [cytosol] + proton [cytosol] + Hg2+ [extracellular space] + hydrogenphosphate [cytosol] | several | - | SCO_RS06125 or SCO_RS10185 or SCO_RS14225 or SCO_RS06615 or SCO_RS17275 | -
L-histidine reversible transport via proton symport | proton [extracellular space] + L-histidine [extracellular space] ⇌ proton [cytosol] + L-histidine [cytosol] | several | - | - | -
Hydroxymethylpyrimidine transport via ABC | 4-Amino-5-hydroxymethyl-2-methylpyrimidine [extracellular space] + ATP [cytosol] + Water [cytosol] → 4-Amino-5-hydroxymethyl-2-methylpyrimidine [cytosol] + ADP [cytosol] + proton [cytosol] + hydrogenphosphate [cytosol] | several | - | 1157374.3.2288_29.peg or 1157374.3.2289_26.peg | -
Hypoxanthine Transport | Hypoxanthine [extracellular space] ⇌ Hypoxanthine [cytosol] | several | - | SCO_RS07735 or SCO_RS15465 | -
L-isoleucine reversible transport via proton symport | proton [extracellular space] + L-isoleucine [extracellular space] ⇌ proton [cytosol] + L-isoleucine [cytosol] | several | - | SCO_RS04495 | -
lactose transport via ABC system (import) | ATP [cytosol] + Water [cytosol] + Lactose [extracellular space] → ADP [cytosol] + proton [cytosol] + Lactose [cytosol] + hydrogenphosphate [cytosol] | several | - | - | -
L-leucine reversible transport via proton symport | proton [extracellular space] + L-leucine [extracellular space] ⇌ proton [cytosol] + L-leucine [cytosol] | several | - | SCO_RS04495 | -
L-lysine reversible transport via proton symport | proton [extracellular space] + L-lysine [extracellular space] ⇌ proton [cytosol] + L-lysine [cytosol] | several | - | 1157374.3.254_25.peg or 1157374.3.255_27.peg | -
L-Lactate Reversible Transport via Proton Symport | proton [extracellular space] + L-lactate [extracellular space] ⇌ proton [cytosol] + L-lactate [cytosol] | several | - | - | -
maltohexaose transport via ABC system | ATP [cytosol] + Water [cytosol] + Maltohexaose [extracellular space] → ADP [cytosol] + proton [cytosol] + Maltohexaose [cytosol] + hydrogenphosphate [cytosol] | several | - | SCO_RS09915 or SCO_RS09910 or SCO_RS09920 | -
Maltotriose transport via ABC system | ATP [cytosol] + Water [cytosol] + maltotriose [extracellular space] → ADP [cytosol] + proton [cytosol] + maltotriose [cytosol] + hydrogenphosphate [cytosol] | several | 3.6.3 | SCO_RS09920 and unknown gene and SCO_RS09915 and SCO_RS09910 | -
maltose transport via ABC system | ATP [cytosol] + Water [cytosol] + Maltose [extracellular space] → ADP [cytosol] + proton [cytosol] + Maltose [cytosol] + hydrogenphosphate [cytosol] | several | 3.6.3.19 | (SCO_RS13005 and SCO_RS12995 and SCO_RS13000) or SCO_RS06920 or (SCO_RS09920 and SCO_RS09910 and SCO_RS09915) | -
maltose transport via PEP:Pyr PTS | Maltose [extracellular space] + Phosphoenolpyruvate [cytosol] → Maltose 6-phosphate [cytosol] + Pyruvate [cytosol] | several | - | (SCO_RS03690 or SCO_RS07045) and SCO_RS05900 and unknown gene and (SCO_RS03690 or SCO_RS07045) | -
L-malate reversible transport via proton symport | proton [extracellular space] + L-malate [extracellular space] ⇌ proton [cytosol] + L-malate [cytosol] | several | - | - | -
mannose transport via ABC transporter | ATP [cytosol] + Water [cytosol] + D-Mannose [extracellular space] → ADP [cytosol] + proton [cytosol] + D-Mannose [cytosol] + hydrogenphosphate [cytosol] | several | - | - | -
D-mannose transport via PEP:Pyr PTS | D-Mannose [extracellular space] + Phosphoenolpyruvate [cytosol] → D-Mannose 6-phosphate [cytosol] + Pyruvate [cytosol] | several | - | (SCO_RS03665 or SCO_RS16640 or SCO_RS12265 or SCO_RS15820) or ((SCO_RS03655 or SCO_RS03650 or SCO_RS05280 or SCO_RS12275 or SCO_RS15830) and SCO_RS05900 and (SCO_RS16635 or SCO_RS03660 or SCO_RS15825 or SCO_RS12270) and (SCO_RS03655 or SCO_RS12280 or SCO_RS15840) and unknown gene) | -
L-methionyl-L-alanine transport via ABC system | ATP [cytosol] + Water [cytosol] + L-methionyl-L-alanine [extracellular space] → ADP [cytosol] + proton [cytosol] + L-methionyl-L-alanine [cytosol] + hydrogenphosphate [cytosol] | several | - | (SCO_RS16125 or SCO_RS06790) or (SCO_RS06780 or SCO_RS16115) or (SCO_RS16130 or SCO_RS06785) or (SCO_RS03845 or SCO_RS08300 or SCO_RS10385 or SCO_RS15875 or SCO_RS16030 or SCO_RS11715 or SCO_RS16110 or SCO_RS14685 or SCO_RS06765 or SCO_RS06360) | -
D-methionine transport via ABC system | ATP [cytosol] + Water [cytosol] + D-Methionine [extracellular space] → ADP [cytosol] + proton [cytosol] + D-Methionine [cytosol] + hydrogenphosphate [cytosol] | several | - | (SCO_RS13795 or SCO_RS12610) and (SCO_RS12605 or SCO_RS16565 or SCO_RS13790) and unknown gene | -
L-methionine S-oxide transport via ABC system | ATP [cytosol] + Water [cytosol] + L-Methionine Sulfoxide [extracellular space] → ADP [cytosol] + proton [cytosol] + L-Methionine Sulfoxide [cytosol] + hydrogenphosphate [cytosol] | several | - | (SCO_RS12605 or SCO_RS13790 or SCO_RS16565) and (SCO_RS13795 or SCO_RS12610) and unknown gene | -
L-methionine R-oxide transport via ABC system | ATP [cytosol] + Water [cytosol] + L-methionine-R-sulfoxide [extracellular space] → ADP [cytosol] + proton [cytosol] + L-methionine-R-sulfoxide [cytosol] + hydrogenphosphate [cytosol] | several | - | unknown gene and (SCO_RS13790 or SCO_RS16565 or SCO_RS12605) and (SCO_RS12610 or SCO_RS13795) | -
L-methionine transport via ABC system | ATP [cytosol] + Water [cytosol] + L-methionine [extracellular space] → ADP [cytosol] + proton [cytosol] + L-methionine [cytosol] + hydrogenphosphate [cytosol] | several | - | 1157374.3.1068_23.peg or 1157374.3.1840_25.peg or 1157374.3.1849_28.peg or 1157374.3.1850_27.peg or 1157374.3.1851_26.peg or 1157374.3.2073_25.peg or 1157374.3.2074_24.peg or 1157374.3.2619_25.peg or 1157374.3.2621_23.peg | -
Menaquinone Secretion/ Uptake (Menaquinone 8) | Menaquinone 8 [cytosol] ⇌ Menaquinone 8 [extracellular space] | several | - | - | -
mannitol transport via PEP:Pyr PTS | D-Mannitol [extracellular space] + Phosphoenolpyruvate [cytosol] → D-Mannitol 1-phosphate [cytosol] + Pyruvate [cytosol] | several | - | SCO_RS05900 and (SCO_RS05105 or SCO_RS05120) and (SCO_RS05095 or SCO_RS05115) and (SCO_RS05095 or SCO_RS05115) and unknown gene | -
manganese transport via ABC system | ATP [cytosol] + Water [cytosol] + Mn2+ [extracellular space] → ADP [cytosol] + proton [cytosol] + Mn2+ [cytosol] + hydrogenphosphate [cytosol] | several | 3.6.3.35 | unknown gene and SCO_RS12575 and SCO_RS12585 and SCO_RS12580 | -
manganese transport in via proton symport | proton [extracellular space] + Mn2+ [extracellular space] → proton [cytosol] + Mn2+ [cytosol] | several | - | SCO_RS07975 or SCO_RS12040 | -
Menaquinone 7 secretion | Menaquinone 7 [cytosol] → Menaquinone 7 [extracellular space] | several | - | - | -
Transport of Thf, Extracellular | 5-Methyltetrahydrofolate [cytosol] → 5-Methyltetrahydrofolate [extracellular space] | several | - | - | -
Nicotinic acid transport in via ABC transporter | ATP [cytosol] + Water [cytosol] + Nicotinate [extracellular space] → ADP [cytosol] + proton [cytosol] + Nicotinate [cytosol] + hydrogenphosphate [cytosol] | several | - | 1157374.3.720.peg | -
Sodium Proton Antiporter (H:Na Is 1:1) | proton [extracellular space] + Sodium [cytosol] ⇌ proton [cytosol] + Sodium [extracellular space] | several | - | (SCO_RS04835 or SCO_RS10700) or (unknown gene and (SCO_RS10700 or SCO_RS04835)) | -
Transport of Ammonium ion | Ammonium [extracellular space] ⇌ Ammonium [cytosol] | several | 3.2.1.18 | - | -
NMN permease | NMN [extracellular space] → NMN [cytosol] | several | - | 1157374.3.542_8.peg | -
O2 transport in via diffusion | O2 [extracellular space] → O2 [cytosol] | several | - | - | -
Lead (Pb+2) ABC transporter | ATP [cytosol] + Water [cytosol] + Lead [cytosol] → ADP [cytosol] + proton [cytosol] + Lead [extracellular space] + hydrogenphosphate [cytosol] | several | - | SCO_RS14225 or SCO_RS06615 or SCO_RS17275 or SCO_RS06125 or SCO_RS10185 | -
pimelate transport via diffusion, reversible | Pimelate [extracellular space] ⇌ Pimelate [cytosol] | several | - | - | -
phosphate transport via ABC system | ATP [cytosol] + Water [cytosol] + hydrogenphosphate [extracellular space] → ADP [cytosol] + proton [cytosol] + 2 hydrogenphosphate [cytosol] | several | 3.6.3.27 | (SCO_RS11570 or SCO_RS11310) and (SCO_RS11555 or SCO_RS11550) and SCO_RS11565 and SCO_RS11560 | -
Transport of Orthophosphate | proton [extracellular space] + hydrogenphosphate [extracellular space] ⇌ proton [cytosol] + hydrogenphosphate [cytosol] | several | 3.2.1.18 | SCO_RS13550 | -
Pantothenate transport via ECF transporter | ATP [cytosol] + Water [cytosol] + (R)-Pantothenate [extracellular space] → ADP [cytosol] + proton [cytosol] + hydrogenphosphate [cytosol] + (R)-Pantothenate [cytosol] | several | - | - | -
Diphosphate export via proton symport | proton [cytosol] + Diphosphate [cytosol] → proton [extracellular space] + Diphosphate [extracellular space] | several | - | SCO_RS13550 | -
L-proline transport via ABC system | ATP [cytosol] + Water [cytosol] + L-proline [extracellular space] → ADP [cytosol] + proton [cytosol] + hydrogenphosphate [cytosol] + L-proline [cytosol] | several | - | SCO_RS05630 or SCO_RS05635 | -
Putrescine-ABC transport | ATP [cytosol] + Water [cytosol] + Putrescine [extracellular space] → ADP [cytosol] + proton [cytosol] + hydrogenphosphate [cytosol] + Putrescine [cytosol] | several | 3.6.3.31 | (SCO_RS09295 or SCO_RS14345) and (SCO_RS14340 or SCO_RS09300) and unknown gene and (SCO_RS12775 or SCO_RS14335 or SCO_RS09310) and unknown gene and (SCO_RS09305 or SCO_RS14350) and unknown gene | -
Pyridoxamine transport via ECF transporter | ATP [cytosol] + Water [cytosol] + Pyridoxamine [extracellular space] → ADP [cytosol] + proton [cytosol] + hydrogenphosphate [cytosol] + Pyridoxamine [cytosol] | several | - | - | -
Pyridoxine transport via ECF transporter | ATP [cytosol] + Water [cytosol] + Pyridoxine [extracellular space] → ADP [cytosol] + proton [cytosol] + hydrogenphosphate [cytosol] + Pyridoxine [cytosol] | several | - | - | -
Pyridoxal transport via ECF transporter | ATP [cytosol] + Water [cytosol] + Pyridoxal [extracellular space] → ADP [cytosol] + proton [cytosol] + hydrogenphosphate [cytosol] + Pyridoxal [cytosol] | several | - | - | -
Ubiquinone-8 uptake via ABC transporter | ATP [cytosol] + Water [cytosol] + Ubiquinone-8 [extracellular space] → ADP [cytosol] + proton [cytosol] + hydrogenphosphate [cytosol] + Ubiquinone-8 [cytosol] | several | - | - | -
beta-glucuronidase reaction product export R406 | R406 [cytosol] → R406 [extracellular space] | several | - | - | -
R788 (Fostamatinib) transport in via proton symport | proton [extracellular space] + R788 (Fostamatinib) [extracellular space] → proton [cytosol] + R788 (Fostamatinib) [cytosol] | several | - | - | -
riboflavin transport in via proton symport | proton [extracellular space] + Riboflavin [extracellular space] → proton [cytosol] + Riboflavin [cytosol] | several | - | SCO_RS10540 | -
Postulated Transport Reaction | Riboflavin [extracellular space] ⇌ Riboflavin [cytosol] | several | - | 1157374.3.1332.peg | -
salicin transport via PEP:Pyr PTS | Phosphoenolpyruvate [cytosol] + Salicin [extracellular space] → Pyruvate [cytosol] + Salicin 6-phosphate [cytosol] | several | - | SCO_RS05900 and (SCO_RS14105 or SCO_RS10850 or SCO_RS04715) and (SCO_RS14105 or SCO_RS04715 or SCO_RS10850) and (SCO_RS14105 or SCO_RS10850 or SCO_RS04715) and unknown gene | -
D sorbitol transport via PEPPyr PTS | Phosphoenolpyruvate [cytosol] + D-glucitol [extracellular space] → Pyruvate [cytosol] + D-Sorbitol 6-phosphate [cytosol] | several | - | SCO_RS03330 and SCO_RS05900 and SCO_RS03325 and unknown gene and SCO_RS03320 | -
L-serine reversible transport via proton symport | proton [extracellular space] + L-serine [extracellular space] ⇌ proton [cytosol] + L-serine [cytosol] | several | - | - | -
sulfate transport in via proton symport | proton [extracellular space] + sulfate [extracellular space] ⇌ proton [cytosol] + sulfate [cytosol] | several | - | SCO_RS06835 or SCO_RS15695 | -
spermidine transport via ABC system | ATP [cytosol] + Water [cytosol] + Spermidine [extracellular space] → ADP [cytosol] + proton [cytosol] + hydrogenphosphate [cytosol] + Spermidine [cytosol] | several | 3.6.3.31 | (SCO_RS14340 or SCO_RS09300) and unknown gene and (SCO_RS14335 or SCO_RS12775 or SCO_RS09310) and (SCO_RS09295 or SCO_RS14345) and unknown gene and (SCO_RS09305 or SCO_RS14350) and unknown gene | -
succinate transport via proton symport | proton [extracellular space] + Succinate [extracellular space] ⇌ proton [cytosol] + Succinate [cytosol] | several | - | - | -
sucrose transport via PEP:Pyr PTS | Phosphoenolpyruvate [cytosol] + Sucrose [extracellular space] → Pyruvate [cytosol] + Sucrose 6-phosphate [cytosol] | several | 2.7.1.69 | unknown gene and SCO_RS05900 and (SCO_RS13515 or SCO_RS10820) and (SCO_RS10820 or SCO_RS13515) | -
Tetrahydrofolate secretion | 5,6,7,8-Tetrahydrofolate [cytosol] → 5,6,7,8-Tetrahydrofolate [extracellular space] | several | - | - | -
thiamine transport via ABC system | ATP [cytosol] + Water [cytosol] + Thiamin [extracellular space] → ADP [cytosol] + proton [cytosol] + hydrogenphosphate [cytosol] + Thiamin [cytosol] | several | - | 1157374.3.2482.peg | -
Thiamine Transport in via Proton Antiport | proton [cytosol] + Thiamin [extracellular space] ⇌ proton [extracellular space] + Thiamin [cytosol] | several | - | SCO_RS16915 | -
L-threonine reversible transport via proton symport | proton [extracellular space] + L-threonine [extracellular space] ⇌ proton [cytosol] + L-threonine [cytosol] | several | - | - | -
Trimethylamine N-oxide transport via proton symport, reversible | proton [extracellular space] + Trimethylamine N-oxide [extracellular space] ⇌ proton [cytosol] + Trimethylamine N-oxide [cytosol] | several | - | - | -
Trimethylamine transport via proton symport, reversible | proton [extracellular space] + trimethylamine [extracellular space] ⇌ proton [cytosol] + trimethylamine [cytosol] | several | - | - | -
trehalose transport via PEP:Pyr PTS | Phosphoenolpyruvate [cytosol] + Trehalose [extracellular space] → Pyruvate [cytosol] + alpha,alpha-Trehalose 6-phosphate [cytosol] | several | 2.7.1.69 | SCO_RS12955 and unknown gene and SCO_RS12955 and SCO_RS05900 | -
L-tryptophan reversible transport via proton symport | proton [extracellular space] + L-tryptophan [extracellular space] ⇌ proton [cytosol] + L-tryptophan [cytosol] | several | - | - | -
Tyramine transport in via proton symport reversible | proton [extracellular space] + Tyramine [extracellular space] ⇌ proton [cytosol] + Tyramine [cytosol] | several | - | - | -
L-tyrosine reversible transport via proton symport | proton [extracellular space] + L-tyrosine [extracellular space] ⇌ proton [cytosol] + L-tyrosine [cytosol] | several | - | 1157374.3.425.peg | -
uracil transport in via proton symport | proton [extracellular space] + uracil [extracellular space] → proton [cytosol] + uracil [cytosol] | several | - | SCO_RS16915 or SCO_RS11385 | -
L-valine reversible transport via proton symport | proton [extracellular space] + L-valine [extracellular space] ⇌ proton [cytosol] + L-valine [cytosol] | several | - | SCO_RS04495 | -
xanthine transport in via proton symport | proton [extracellular space] + Xanthine [extracellular space] → proton [cytosol] + Xanthine [cytosol] | several | - | 1157374.3.1957.peg | -
zinc transport via ABC system | ATP [cytosol] + Water [cytosol] + Zinc [extracellular space] → ADP [cytosol] + proton [cytosol] + hydrogenphosphate [cytosol] + Zinc [cytosol] | several | 3.6.3.5 | SCO_RS03815 and SCO_RS03810 and SCO_RS03820 | -
Major Facilitator (Mfs) Tcdb:2.A.18.6.3 | L-glutamate [extracellular space] + Sodium [extracellular space] → L-glutamate [cytosol] + Sodium [cytosol] | several | - | SCO_RS05005 | -
Major Facilitator(MFS) TCDB:2.A.1.14.6 | Chloride [extracellular space] ⇌ Chloride [cytosol] | several | - | SCO_RS15710 | -
7-Aminoclonazepam transport, reversible, hypothetical reaction | 7-Aminoclonazepam [extracellular space] ⇌ 7-Aminoclonazepam [cytosol] | several | - | - | -
7-Amino Nitrozepam transport, reversible, hypothetical reaction | 7-Amino Nitrozepam [extracellular space] ⇌ 7-Amino Nitrozepam [cytosol] | several | - | - | -
Chloramphenicol transport, reversible, hypothetical reaction | Chloramphenicol [extracellular space] ⇌ Chloramphenicol [cytosol] | several | - | - | -
Clonazepam transport, reversible, hypothetical reaction | Clonazepam [extracellular space] ⇌ Clonazepam [cytosol] | several | - | - | -
Nitrosochloramphenicol transport, reversible, hypothetical reaction | Nitrosochloramphenicol [extracellular space] ⇌ Nitrosochloramphenicol [cytosol] | several | - | - | -
Nitrazepam transport, reversible, hypothetical reaction | Nitrazepam, Benzalin, Neozepam [extracellular space] ⇌ Nitrazepam, Benzalin, Neozepam [cytosol] | several | - | - | -
Copper transport via ABC system | ATP [cytosol] + Cu2+ [extracellular space] + Water [cytosol] → ADP [cytosol] + Cu2+ [cytosol] + proton [cytosol] + hydrogenphosphate [cytosol] | several | 3.6.3.4 | SCO_RS14225 or SCO_RS04845 or SCO_RS17275 or SCO_RS06615 or SCO_RS06125 or SCO_RS10185 | -
Copper export via ATPase | ATP [cytosol] + Cu2+ [cytosol] + Water [cytosol] → ADP [cytosol] + Cu2+ [extracellular space] + proton [cytosol] + hydrogenphosphate [cytosol] | several | 3.6.3, 3.6.3.4 | SCO_RS14225 or SCO_RS17275 or SCO_RS06615 or SCO_RS04845 or SCO_RS06125 or SCO_RS10185 | -
potassium transport via uniport reversible (facilitated diffusion) | potassium [extracellular space] ⇌ potassium [cytosol] | several | - | - | -
potassium proton antiporter irreversible | proton [extracellular space] + potassium [cytosol] → proton [cytosol] + potassium [extracellular space] | several | - | SCO_RS04830 or SCO_RS15345 | -
magnesium transport via ABC system | ATP [cytosol] + Water [cytosol] + magnesium [extracellular space] → ADP [cytosol] + proton [cytosol] + magnesium [cytosol] + hydrogenphosphate [cytosol] | several | 3.6.3.2 | - | -
magnesium transport in/out via permease (no H+) | magnesium [cytosol] ⇌ magnesium [extracellular space] | several | - | SCO_RS07475 | -
D-ribose transport out via ABC system | ATP [cytosol] + Water [cytosol] + D-ribose [cytosol] → ADP [cytosol] + proton [cytosol] + hydrogenphosphate [cytosol] + D-ribose [extracellular space] | several | - | unknown genes and SCO_RS15490 and unknown gene | -
D-ribose transport via ABC system | ATP [cytosol] + Water [cytosol] + D-ribose [extracellular space] → ADP [cytosol] + proton [cytosol] + hydrogenphosphate [cytosol] + D-ribose [cytosol] | several | 3.6.3.17 | unknown genes and SCO_RS15490 and unknown gene) or SCO_RS15485 | -